One subsystem of agita_genomic (mishakula-group/Dechloromonas_agitata_GSM), a genome-scale metabolic model of an organism or community that the file does not name: 16 reactions and 5 genes.

1. 5-Methyltetrahydrofolate:L-homocysteine S-methyltransferase, EC 2.1.1.13
   Homocysteine-c0 + 5-Methyltetrahydrofolate-c0 -> L-Methionine-c0 + Tetrahydrofolate  (cytosol)
   Genes: NZ_KI912532_1_830171_833677

2. 5,6,7,8-tetrahydrofolate:NAD+ oxidoreductase, EC 1.5.1.3, 1.5.1.4
   NAD-c0 + Tetrahydrofolate -> H+-c0 + NADH-c0 + Dihydrofolate-c0  (cytosol)
   Genes: NZ_KI912532_1_1502968_1502504 Closed in the default model.

3. 5,6,7,8-tetrahydrofolate:NADP+ oxidoreductase, EC 1.5.1.3, 1.5.1.4
   NADP-c0 + Tetrahydrofolate <-> H+-c0 + NADPH-c0 + Dihydrofolate-c0  (cytosol)
   Genes: NZ_KI912532_1_1502968_1502504

4. dihydrofolate:NAD+ oxidoreductase, EC 1.5.1.3, 1.5.1.4
   NAD-c0 + Dihydrofolate-c0 <-> H+-c0 + NADH-c0 + Folate-c0  (cytosol)
   Genes: NZ_KI912532_1_1502968_1502504

5. 5,6,7,8-tetrahydrofolate:NADP+ oxidoreductase, EC 1.5.1.3, 1.5.1.4
   2 H+-c0 + 2 NADPH-c0 + Folate-c0 <-> 2 NADP-c0 + Tetrahydrofolate  (cytosol)
   Genes: NZ_KI912532_1_1502968_1502504

6. Formate:tetrahydrofolate ligase (ADP-forming), EC 6.3.4.3
   ATP-c0 + Formate-c0 + Tetrahydrofolate -> Phosphate-c0 + ADP-c0 + 10-Formyltetrahydrofolate-c0  (cytosol)

7. 5,10-Methenyltetrahydrofolate 5-hydrolase (decyclizing), EC 3.5.4.9
   H2O-c0 + 5-10-Methenyltetrahydrofolate-c0 <-> H+-c0 + 10-Formyltetrahydrofolate-c0  (cytosol)
   Genes: NZ_KI912532_1_446050_445202

8. TMDSf, EC 2.1.1.45
   5-10-Methylenetetrahydrofolate + dUMP-c0 + FMNH2-c0 <-> H+-c0 + FMN-c0 + Tetrahydrofolate + dTMP-c0  (cytosol)
   Genes: NZ_KI912532_1_1518972_1518181

9. 5,10-Methylenetetrahydrofolate:glycine hydroxymethyltransferase, EC 2.1.2.1
   H2O-c0 + Glycine-c0 + 5-10-Methylenetetrahydrofolate <-> L-Serine-c0 + Tetrahydrofolate  (cytosol)
   Genes: NZ_KI912532_1_1529234_1530475

10. 5,6,7,8-tetrahydrofolate:NAD+ oxidoreductase, EC 1.5.1.3, 1.5.1.4
   2 NAD-c0 + Tetrahydrofolate -> 2 H+-c0 + 2 NADH-c0 + Folate-c0  (cytosol)
   Genes: NZ_KI912532_1_1502968_1502504 Closed in the default model.

11. 5,10-methylenetetrahydromethanopterin:glycine hydroxymethyltransferase, EC 2.1.2.1
   L-Serine-c0 + H4MPT-c0 -> H2O-c0 + Glycine-c0 + 5,10-Methylenetetrahydromethanopterin  (cytosol)
   Genes: NZ_KI912532_1_1529234_1530475 Closed in the default model.

12. 5,10-methylenetetrahydrofolate:NADP+ oxidoreductase, EC 1.5.1.5
   NADP-c0 + 5-10-Methylenetetrahydrofolate <-> NADPH-c0 + 5-10-Methenyltetrahydrofolate-c0  (cytosol)
   Genes: NZ_KI912532_1_446050_445202

13. dihydrofolate:NADP+ oxidoreductase, EC 1.5.1.3, 1.5.1.4
   NADP-c0 + Dihydrofolate-c0 -> H+-c0 + NADPH-c0 + Folate-c0  (cytosol)
   Genes: NZ_KI912532_1_1502968_1502504 Closed in the default model.

14. 5,10-Methylenetetrahydrofolate:dUMP C-methyltransferase, EC 2.1.1.45
   5-10-Methylenetetrahydrofolate + dUMP-c0 -> Dihydrofolate-c0 + dTMP-c0  (cytosol)
   Genes: NZ_KI912532_1_1518972_1518181

15. 5-Formyltetrahydrofolate cyclo-ligase (ADP-forming), EC 6.3.3.2
   ATP-c0 + 5-Formyltetrahydrofolate-c0 -> Phosphate-c0 + ADP-c0 + 5-10-Methenyltetrahydrofolate-c0  (cytosol)

16. 5-methyltetrahydropteroyltri-L-glutamate:L-selenohomocysteine Se-methyltransferase, EC 2.1.1.13
   5-Methyltetrahydropteroyltri-L-glutamate-c0 + Selenohomocysteine-c0 <-> Tetrahydropteroyltri-L-glutamate-c0 + Selenomethionine-c0  (cytosol)
   Genes: NZ_KI912532_1_830171_833677

Genes: NZ_KI912532_1_1502968_1502504, NZ_KI912532_1_1529234_1530475, NZ_KI912532_1_830171_833677, NZ_KI912532_1_446050_445202, NZ_KI912532_1_1518972_1518181

Subsystem: folate transformations II